Nucleotide interconversion in Lactobacillus brevis subsp gravesensis ATCC 27305
Subsystem of AGORA2 Lactobacillus brevis subsp gravesensis ATCC 27305, a genome-scale metabolic model of Lactobacillus brevis subsp gravesensis ATCC 27305, version 2.01. It holds 57 reactions and 33 genes.
Reactions are grouped by the subsystem they have in other AGORA2 strains.

- 2,3-cyclic UMP(1-) + H2O -> 3-UMP(2-) + H+ in the cytoplasm. 2,3-Cyclic UMP 3-nucleotidohydrolase (EC 3.1.4.16), encoded by 525310.3.peg.388.
- 2,3-Cyclic CMP + H2O -> 3-cmp + H+ in the cytoplasm. 2,3-Cyclic CMP 3-nucleotidohydrolase (EC 3.1.4.16), encoded by 525310.3.peg.388.
- 2,3-Cyclic AMP + H2O -> 3-AMP(2-) + H+ in the cytoplasm. 2,3-Cyclic AMP 3-nucleotidohydrolase (EC 3.1.4.16), encoded by 525310.3.peg.388.
- 2,3-Cyclic GMP + H2O -> 3-GMP + H+ in the cytoplasm. 2,3-Cyclic GMP 3-nucleotidohydrolase (EC 3.1.4.16), encoded by 525310.3.peg.388.
- AMP + ATP <-> 2 ADP in the cytoplasm. Adenylate Kinase (EC 2.7.4.3), encoded by 525310.3.1817_17.peg.
- AMP + dTTP <-> ADP + dTDP in the cytoplasm. adenylate kinase (dTTP), encoded by 525310.3.1817_17.peg.
- AMP + GTP <-> ADP + GDP in the cytoplasm. Adentylate Kinase (GTP) (EC 2.7.4.10, 2.7.4.4), encoded by 525310.3.1817_17.peg.
- ADPribose + H2O -> AMP + 2 H+ + alpha-D-Ribose 5-phosphate in the cytoplasm. ADPribose Diphosphatase (EC 3.6.1.13), encoded by 525310.3.peg.2762.
- Adenylylselenate + ATP -> 3-Phosphoadenylylselenate + ADP + H+ in the cytoplasm. Adenylyl-Selenate Kinase (EC 2.7.1.25), encoded by 525310.3.peg.1226.
- H2O + adenosine 3,5-bismonophosphate(4-) -> AMP + phosphate in the cytoplasm. 3, 5-Bisphosphate Nucleotidase (EC 3.1.3.7, 3.1.3.97), no gene assigned.
- ATP + Ammonium + UTP -> ADP + CTP + 2 H+ + phosphate in the cytoplasm. CTP Synthase (NH3) (EC 6.3.4.2), encoded by 525310.3.peg.2696.
- AMP + CTP <-> ADP + CDP in the cytoplasm. adenylate kinase (CTP), encoded by 525310.3.1817_17.peg.
- ATP + CMP <-> ADP + CDP in the cytoplasm. Cytidylate Kinase (CMP) (EC 2.7.4.14, 2.7.4.25), encoded by 525310.3.peg.2190.
- CDP + Reduced thioredoxin -> dCDP + H2O + Oxidized thioredoxin in the cytoplasm. Ribonucleoside-Diphosphate Reductase (CDP) (EC 1.17.4.1), encoded by 525310.3.peg.1358 and 525310.3.peg.2569 and 525310.3.peg.2570.
- AMP + dCTP <-> ADP + dCDP in the cytoplasm. adenylate kinase (dCTP), encoded by 525310.3.1817_17.peg.
- ATP + dCMP <-> ADP + dCDP in the cytoplasm. Cytidylate Kinase (dCMP) (EC 2.7.4.13, 2.7.4.14, 2.7.4.25), encoded by 525310.3.peg.2190.
- CTP + Reduced thioredoxin -> dCTP + H2O + Oxidized thioredoxin in the cytoplasm. ribonucleoside-triphosphate reductase (CTP) (EC 1.17.4.2), encoded by 525310.3.peg.1264.
- ATP + Cytidine -> ADP + CMP + H+ in the cytoplasm. ATPcytidine 5-Phosphotransferase (EC 2.7.1.213, 2.7.1.48), encoded by 525310.3.peg.2384.
- Cytidine + GTP -> CMP + GDP + H+ in the cytoplasm. cytidine kinase (GTP) (EC 2.7.1.213, 2.7.1.48), encoded by 525310.3.peg.2384.
- Cytidine + ITP(3-) -> CMP + H+ + IDP(3-) in the cytoplasm. ITPcytidine 5-phosphotransferase (EC 2.7.4.14), encoded by 525310.3.peg.2190.
- Cytidine + UTP -> CMP + H+ + UDP in the cytoplasm. UTPcytidine 5-phosphotransferase (EC 2.7.1.48), encoded by 525310.3.peg.2384.
- ATP + 2-deoxyadenosine -> ADP + dAMP(2-) + H+ in the cytoplasm. Deoxyadenosine Kinase (EC 2.7.1.145, 2.7.1.74, 2.7.1.76), encoded by 525310.3.peg.1785 or 525310.3.peg.2458.
- ATP + dAMP(2-) <-> ADP + dADP in the cytoplasm. ATP:AMP Phosphotransferase Ec:2.7.4.11, encoded by 525310.3.peg.1817.
- AMP + dATP <-> ADP + dADP in the cytoplasm. adenylate kinase (dATP), encoded by 525310.3.1817_17.peg.
- dATP + GMP <-> dADP + GDP in the cytoplasm. guanylate kinase (GMPdATP) (EC 2.7.4.8), encoded by 525310.3.peg.1698 or 525310.3.peg.2349.
- ATP + Deoxyuridine -> ADP + dUMP + H+ in the cytoplasm. Deoxyuridine Kinase (ATP:Deoxyuridine) (EC 2.7.1.145, 2.7.1.21), encoded by 525310.3.peg.2002.
- dUMP + 5,10-Methylenetetrahydrofolate -> 7,8-Dihydrofolate + dTMP in the cytoplasm. Thymidylate Synthase (EC 2.1.1.45), encoded by 525310.3.2199_20.peg.
- ATP + dTMP -> ADP + dTDP in the cytoplasm. DTMP Kinase (EC 2.7.4.12, 2.7.4.13, 2.7.4.9), encoded by 525310.3.peg.2561.
- ATP + dUMP <-> ADP + dUDP in the cytoplasm. ATP:dUMP Phosphotransferase (EC 3.2.1.18), encoded by 525310.3.peg.2121.
- AMP + dUTP <-> ADP + dUDP in the cytoplasm. adenylate kinase (dUTP), encoded by 525310.3.1817_17.peg.
- Deoxyuridine + phosphate <-> 2-Deoxy-D-ribose 1-phosphate + uracil in the cytoplasm. Deoxyuridine Phosphorylase (EC 2.4.2.1, 2.4.2.2, 2.4.2.3, 2.4.2.4), encoded by 525310.3.peg.1849 and 525310.3.peg.1851.
- Guanosine + H2O -> Guanine + D-ribose in the cytoplasm. Guanosine ribohydrolase (EC 3.2.2.1), encoded by 525310.3.peg.1250 or 525310.3.peg.392 or 525310.3.peg.687 or 525310.3.peg.829.
- H2O + Inosine -> Hypoxanthine + D-ribose in the cytoplasm. Inosine hydrolase (EC 3.2.2.8), encoded by 525310.3.peg.1250 or 525310.3.peg.392 or 525310.3.peg.687 or 525310.3.peg.829.
- Adenosine + phosphate <-> Adenine + alpha-D-Ribose 1-phosphate in the cytoplasm. Purine-Nucleoside Phosphorylase (Adenosine) (EC 2.4.2.1), encoded by 525310.3.peg.1849.
- phosphate + xanthosine <-> alpha-D-Ribose 1-phosphate + Xanthine in the cytoplasm. Purine-Nucleoside Phosphorylase (Xanthosine) (EC 2.4.2.-, 2.4.2.1), encoded by 525310.3.peg.1849.
- ADP + Reduced thioredoxin -> dADP + H2O + Oxidized thioredoxin in the cytoplasm. Ribonucleoside-Diphosphate Reductase (ADP) (EC 1.17.4.1), encoded by 525310.3.peg.1358 and 525310.3.peg.2569 and 525310.3.peg.2570.
- GDP + Reduced thioredoxin -> dGDP + H2O + Oxidized thioredoxin in the cytoplasm. Ribonucleoside-Diphosphate Reductase (GDP) (EC 1.17.4.1), encoded by 525310.3.peg.1358 and 525310.3.peg.2569 and 525310.3.peg.2570.
- AMP + dGTP <-> ADP + dGDP in the cytoplasm. adenylate kinase (dGTP), encoded by 525310.3.1817_17.peg.
- ATP + dGMP <-> ADP + dGDP in the cytoplasm. Deoxyguanylate Kinase (dGMP:ATP) (EC 2.7.4.12, 2.7.4.13, 2.7.4.8), encoded by 525310.3.peg.1698 or 525310.3.peg.2349.
- Reduced thioredoxin + UDP -> dUDP + H2O + Oxidized thioredoxin in the cytoplasm. Ribonucleoside-Diphosphate Reductase (UDP) (EC 1.17.4.1), encoded by 525310.3.peg.1358 and 525310.3.peg.2569 and 525310.3.peg.2570.
- ATP + Reduced thioredoxin -> dATP + H2O + Oxidized thioredoxin in the cytoplasm. ribonucleoside-triphosphate reductase (ATP) (EC 1.17.4.2), encoded by 525310.3.peg.1264.
- GTP + Reduced thioredoxin -> dGTP + H2O + Oxidized thioredoxin in the cytoplasm. ribonucleoside-triphosphate reductase (GTP) (EC 1.17.4.2), encoded by 525310.3.peg.1264.
- dGTP + H2O -> Deoxyguanosine + triphosphate(5-) in the cytoplasm. Nucleoside triphosphate tripolyhydrolase (EC 3.1.5.1), encoded by 525310.3.peg.2692.
- ATP + Deoxyguanosine -> ADP + dGMP + H+ in the cytoplasm. ATP:Deoxyguanosine 5-Phosphotransferase (EC 2.7.1.113), encoded by 525310.3.peg.1785 or 525310.3.peg.2458.
- AMP + triphosphate(5-) <-> ADP + Diphosphate in the cytoplasm. adenylate kinase (Inorganic triphosphate) (EC 2.7.4.3), encoded by 525310.3.peg.1817.
- Reduced thioredoxin + UTP -> dUTP + H2O + Oxidized thioredoxin in the cytoplasm. ribonucleoside-triphosphate reductase (UTP) (EC 1.17.4.2), encoded by 525310.3.peg.1264.
- ATP + H+ + sulfate -> 5-adenylyl sulfate(2-) + Diphosphate in the cytoplasm. Sulfate Adenylyltransferase (EC 2.7.7.4), encoded by 525310.3.1226_9.peg or 525310.3.1227_10.peg.
- 5-adenylyl sulfate(2-) + ATP -> ADP + H+ + Phosphoadenosine phosphosulfate in the cytoplasm. Adenylyl-Sulfate Kinase (EC 2.7.1.25), encoded by 525310.3.1226_9.peg.
- ATP + Thymidine -> ADP + dTMP + H+ in the cytoplasm. Thymidine Kinase (ATP:Thymidine) (EC 2.7.1.145, 2.7.1.21), encoded by 525310.3.peg.2002.
- ATP + UMP <-> ADP + UDP in the cytoplasm. UMP Kinase (EC 2.7.4.14, 2.7.4.22, 2.7.4.4), encoded by 525310.3.peg.2121.
- AMP + UTP <-> ADP + UDP in the cytoplasm. Uridine triphosphate:AMP phosphotransferase (EC 2.7.4.10), encoded by 525310.3.1817_17.peg.
- H2O + xanthosine -> D-ribose + Xanthine in the cytoplasm. Xanthosine hydrolase (EC 3.2.2.8), encoded by 525310.3.peg.1250 or 525310.3.peg.392 or 525310.3.peg.687 or 525310.3.peg.829.
- L-aspartate + GTP + IMP -> N6-(1,2-Dicarboxyethyl)-AMP + GDP + 2 H+ + phosphate in the cytoplasm. Adenylosuccinate Synthase (EC 6.3.4.4), encoded by 525310.3.414.peg.
- ATP + GMP <-> ADP + GDP in the cytoplasm. Guanylate Kinase (GMP:ATP) (EC 2.7.4.8), encoded by 525310.3.peg.1698 or 525310.3.peg.2349.
- GMP + 2 H+ + NADPH -> IMP + NADP+ + Ammonium in the cytoplasm. GMP Reductase (EC 1.7.1.7), encoded by 525310.3.413.peg.
- H2O + IMP + NAD+ -> H+ + NADH + Xanthosine 5-phosphate in the cytoplasm. IMP Dehydrogenase (EC 1.1.1.205), encoded by 525310.3.1721_19.peg.
- ATP + L-glutamine + H2O + Xanthosine 5-phosphate -> AMP + L-glutamate + GMP + 2 H+ + Diphosphate in the cytoplasm. GMP Synthase (EC 6.3.5.2), encoded by 525310.3.837_17.peg.